SRR9206081.asm1 (Gibbons-Lab/2021_microbiome_course_data): Transport, ABC system
Organism: an organism or community that the file does not name
7 reactions and 6 genes.
The model file names no subsystems; reactions are grouped by the subsystem or pathway that their identifiers have in BiGG, VMH, KEGG or MetaCyc, so a group may be only a fragment of its pathway.

- 4-Aminobutanoate [periplasm] + ATP [cytosol] + H2O [cytosol] => 4-Aminobutanoate [cytosol] + ADP [cytosol] + H+ [cytosol] + Phosphate [cytosol]. GABA transport via ABC system  periplasm, encoded by k141_10_16.
- L-alanine-L-glutamate [periplasm] + ATP [cytosol] + H2O [cytosol] => L-alanine-L-glutamate [cytosol] + ADP [cytosol] + H+ [cytosol] + Phosphate [cytosol]. L Alaninylglutamate  LalaLglu  transport via ABC system  periplasm, encoded by k141_110_138.
- ATP [cytosol] + L-Carnosine [periplasm] + H2O [cytosol] => ADP [cytosol] + L-Carnosine [cytosol] + H+ [cytosol] + Phosphate [cytosol]. Carnosine transport via ABC system  periplasm, encoded by k141_110_138.
- ATP [cytosol] + H2O [cytosol] + Phenylacetaldehyde [periplasm] => ADP [cytosol] + H+ [cytosol] + Phenylacetaldehyde [cytosol] + Phosphate [cytosol]. Phenylacetaldehyde transport via ABC system  periplasm, encoded by k141_142_32.
- ATP [cytosol] + H2O [cytosol] + Phenethylamine [periplasm] => ADP [cytosol] + H+ [cytosol] + Phenethylamine [cytosol] + Phosphate [cytosol]. Phenyl ethylamine transport via ABC system  periplasm, encoded by k141_142_32.
- ATP [cytosol] + H2O [cytosol] + Siroheme [periplasm] => ADP [cytosol] + H+ [cytosol] + Phosphate [cytosol] + Siroheme [cytosol]. Siroheme transport via ABC system  periplasm to cytosol, encoded by k141_133_216 and k141_49_100.
- ATP [cytosol] + H2O [cytosol] + Urea [periplasm] => ADP [cytosol] + H+ [cytosol] + Phosphate [cytosol] + Urea [cytosol]. Urea transport via ABC system (periplasm), encoded by k141_49_155.

Genes: k141_10_16, k141_110_138, k141_142_32, k141_133_216, k141_49_100, k141_49_155